One subsystem of SRR9206312.asm1 (Gibbons-Lab/2021_microbiome_course_data), a genome-scale metabolic model of an organism or community that the file does not name: 7 reactions and 6 genes.
The model file names no subsystems; reactions are grouped by the subsystem or pathway that their identifiers have in BiGG, VMH, KEGG or MetaCyc, so a group may be only a fragment of its pathway.

reaction | equation | compartment | EC | gene rule | PMID
GABA transport via ABC system  periplasm | 4-Aminobutanoate [periplasm] + ATP [cytosol] + H2O [cytosol] -> 4-Aminobutanoate [cytosol] + ADP [cytosol] + H+ [cytosol] + Phosphate [cytosol] | several | - | k141_13_27 | -
L Alaninylglutamate  LalaLglu  transport via ABC system  periplasm | L-alanine-L-glutamate [periplasm] + ATP [cytosol] + H2O [cytosol] -> L-alanine-L-glutamate [cytosol] + ADP [cytosol] + H+ [cytosol] + Phosphate [cytosol] | several | - | k141_30_208 | -
Carnosine transport via ABC system  periplasm | ATP [cytosol] + L-Carnosine [periplasm] + H2O [cytosol] -> ADP [cytosol] + L-Carnosine [cytosol] + H+ [cytosol] + Phosphate [cytosol] | several | - | k141_30_208 | -
Phenylacetaldehyde transport via ABC system  periplasm | ATP [cytosol] + H2O [cytosol] + Phenylacetaldehyde [periplasm] -> ADP [cytosol] + H+ [cytosol] + Phenylacetaldehyde [cytosol] + Phosphate [cytosol] | several | - | k141_92_32 | -
Phenyl ethylamine transport via ABC system  periplasm | ATP [cytosol] + H2O [cytosol] + Phenethylamine [periplasm] -> ADP [cytosol] + H+ [cytosol] + Phenethylamine [cytosol] + Phosphate [cytosol] | several | - | k141_92_32 | -
Siroheme transport via ABC system  periplasm to cytosol | ATP [cytosol] + H2O [cytosol] + Siroheme [periplasm] -> ADP [cytosol] + H+ [cytosol] + Phosphate [cytosol] + Siroheme [cytosol] | several | - | k141_121_59 and k141_58_87 | -
Urea transport via ABC system (periplasm) | ATP [cytosol] + H2O [cytosol] + Urea [periplasm] -> ADP [cytosol] + H+ [cytosol] + Phosphate [cytosol] + Urea [cytosol] | several | - | k141_58_34 | -

Subsystem: Transport, ABC system